One subsystem of bin_155 (David-Lee86/min-com-choc), a genome-scale metabolic model of an organism or community that the file does not name: 3 reactions and 18 genes.

1. 1,4-(1,3,1,4)-beta-D-glucan 4-glucanohydrolase
   cellulose + H2O → 2 a cellodextrin  (cytosol)

2. 1,4-beta-D-glucan cellobiohydrolase
   a cellodextrin + H2O → β-D-cellobiose  (cytosol)

3. cellobiose beta-glucosidase
   β-D-cellobiose + H2O → 2 D-glucopyranose  (cytosol)
   Genes: (bin_155_contig109_2_211_+) or (bin_155_contig1026_1252_1587_+) or (bin_155_contig571_288_461_+) or (bin_155_contig469_1739_1975_-) or (bin_155_contig571_2_274_+) or (bin_155_contig469_517_1446_-) or (bin_155_contig1026_2865_3290_+) or (bin_155_contig381_344_610_+) or (bin_155_contig845_1251_1385_+) or (bin_155_contig930_85_564_-) or (bin_155_contig469_1536_1712_-) or (bin_155_contig1026_2337_2786_+) or (bin_155_contig554_269_412_+) or (bin_155_contig469_97_357_-) or (bin_155_contig498_5842_6051_-) or (bin_155_contig498_5138_5284_-) or (bin_155_contig1026_1688_2326_+) or (bin_155_contig845_685_828_+)

Subsystem: cellulose degradation II (fungi)